AGORA2 Enterococcus faecium E1392: Drug metabolism
Organism: Enterococcus faecium E1392
4 reactions and 2 genes.

reaction | equation | compartment | EC | gene rule | PMID
CAP_NR: Chloramphenicol Microbiota nitroreduction | Chloramphenicol + H+ + NADPH <-> H2O + NADP+ + Nitrosochloramphenicol | cytosol | - | 1138894.3.2081.peg | -
CZP_NR: Clonazepam Microbiota nitroreduction | Clonazepam + 3 H+ + 3 NADPH <-> 7-Aminoclonazepam + 2 H2O + 3 NADP+ | cytosol | - | 1138894.3.2081.peg | -
DFDCYTDD: Cytidine Deaminase (Gemcitabine) | Gemcitabine + H2O + H+ -> 2,2-Difluorodeoxyuridine + Ammonium | cytosol | - | 1138894.3.1506.peg | -
NZP_NR: Nitrazepam Microbiota nitroreduction | 3 H+ + 3 NADPH + Nitrazepam, Benzalin, Neozepam <-> 7-Amino Nitrozepam + 2 H2O + 3 NADP+ | cytosol | - | 1138894.3.2081.peg | -